A KEGG organism pathway
Organism: Actinobacillus pleuropneumoniae L20 (serotype 5b) (Prokaryotes > Bacteria > other Gammaproteobacteria > Actinobacillus)
Projected from a reference pathway through KEGG orthologs, so not all of it need apply to this organism.

## Reactions
- Acetaldehyde => Acetyl-CoA. Acetaldehyde + CoA + NAD+ <=> Acetyl-CoA + NADH + H+ (R00228, EC 1.2.1.10). Catalysed by acetaldehyde dehydrogenase / alcohol dehydrogenase: adh2 (APL_1011).
- Phenol => 4-Hydroxybenzoate. 4-Hydroxybenzoate <=> Phenol + CO2 (R01238, EC 4.1.1.61). Catalysed by flavin prenyltransferase: ubiX (APL_0732).
- epsilon-Caprolactone => 6-Hydroxyhexanoic acid. epsilon-Caprolactone + H2O <=> 6-Hydroxyhexanoic acid (R03751, EC 3.1.1.17). Catalysed by gluconolactonase: APL_1565.
- 4-Hydroxyphenylacetate => 3,4-Dihydroxyphenylacetate. 4-Hydroxyphenylacetate + Oxygen + NADH + H+ <=> 3,4-Dihydroxyphenylacetate + NAD+ + H2O (R02698, EC 1.14.14.9). Catalysed by flavin reductase (NADH): hpaC (APL_1349).
- 1-Hydroxymethylnaphthalene => 1-Naphthaldehyde. 1-Hydroxymethylnaphthalene + NAD+ <=> 1-Naphthaldehyde + NADH + H+ (R06917, EC 1.1.1.1). Catalysed by S-(hydroxymethyl)glutathione dehydrogenase / alcohol dehydrogenase: adhC (APL_1208); acetaldehyde dehydrogenase / alcohol dehydrogenase: adh2; alcohol dehydrogenase, propanol-preferring: adhI (APL_1959).
- (2-Naphthyl)methanol => 2-Naphthaldehyde. (2-Naphthyl)methanol + NAD+ <=> 2-Naphthaldehyde + NADH + H+ (R06927, EC 1.1.1.1). Catalysed by S-(hydroxymethyl)glutathione dehydrogenase / alcohol dehydrogenase: adhC; acetaldehyde dehydrogenase / alcohol dehydrogenase: adh2; alcohol dehydrogenase, propanol-preferring: adhI.

Name of this pathway: Degradation of aromatic compounds - Actinobacillus pleuropneumoniae L20 (serotype 5b)
KEGG pathway apl01220
Class: Pathway map

Microorganisms are known to be capable of degrading diverse chemical substances including man-made chemicals in the environment that are mostly aromatic compounds. This diagram illustrates combination patterns of reaction modules for biodegradation of aromatic compounds, consisting of three main types of ring dihydroxylation modules, followed by meta- or ortho-cleavage modules, together with an optional preprocessing module for converting methyl group to carboxyl group on the aromatic ring.
